Metabolic pathways - Halobaculum rubrum (part 3 of 5)
KEGG pathway hrm01100
Organism: Halobaculum rubrum (Prokaryotes > Archaea > Methanobacteriota > Halobaculum)
The steps and any description are KEGG's general ones. This genome's genes are matched to them by orthology.

Cobalamin biosynthesis, cobyrinate a,c-diamide => cobalamin (module M00122, partly present):
- Alternative to steps 3-4: Adenosyl cobyrinate hexaamide <=> Adenosyl cobinamide phosphate. Adenosyl cobyrinate hexaamide + D-1-Aminopropan-2-ol O-phosphate + ATP <=> Adenosyl cobinamide phosphate + ADP + Orthophosphate (R06529, EC 6.3.1.10). Catalysed by adenosylcobinamide-phosphate synthase: K6T25_05335.
(5) Adenosyl cobinamide phosphate <=> Adenosine-GDP-cobinamide. Adenosyl cobinamide phosphate + GTP <=> Adenosine-GDP-cobinamide + Diphosphate (R05222, EC 2.7.7.62). Catalysed by adenosylcobinamide-phosphate guanylyltransferase: K6T25_05345.
(6) New starting compound: Dimethylbenzimidazole <=> N1-(5-Phospho-alpha-D-ribosyl)-5,6-dimethylbenzimidazole. Reaction R04148. No gene is listed for this step.
(7) N1-(5-Phospho-alpha-D-ribosyl)-5,6-dimethylbenzimidazole <=> alpha-Ribazole. Reaction R04594. No gene is listed for this step.
(8) Adenosine-GDP-cobinamide + alpha-Ribazole <=> Cobamide coenzyme. Cobamide coenzyme + GMP <=> Adenosine-GDP-cobinamide + alpha-Ribazole (R05223, EC 2.7.8.26). Catalysed by adenosylcobinamide-GDP ribazoletransferase: cobS (K6T25_05340).

Pyrimidine deoxyribonucleotide biosynthesis, UDP => dTTP (module M00938, partly present):
(1) UDP <=> dUDP. Reaction R02018 (K6T25_09320), as in step 7 of module M00053.
(2) dUDP <=> dUTP. Reaction R02331 (ndk), as in step 8 of module M00053.
(3) dUTP <=> dUMP. dUTP + H2O <=> dUMP + Diphosphate (R02100, EC 3.6.1.23). Catalysed by dUTP diphosphatase: K6T25_08130.
(4) dUMP <=> dTMP. dUMP + 5,10-Methylenetetrahydrofolate <=> Dihydrofolate + dTMP (R02101, EC 2.1.1.45). Catalysed by thymidylate synthase: thyA (K6T25_11850).
(5) dTMP <=> dTDP. ATP + dTMP <=> ADP + dTDP (R02094, EC 2.7.4.9). Catalysed by dTMP kinase: tmk (K6T25_09310).
(6) dTDP <=> dTTP. ATP + dTDP <=> ADP + dTTP (R02093, EC 2.7.4.6). Catalysed by nucleoside-diphosphate kinase: ndk.

Shikimate pathway, phosphoenolpyruvate + erythrose-4P => chorismate (module M00022, partly present):
(1) Phosphoenolpyruvate + D-Erythrose 4-phosphate <=> 2-Dehydro-3-deoxy-D-arabino-heptonate 7-phosphate. Reaction R01826. No gene is listed for this step.
(2) 2-Dehydro-3-deoxy-D-arabino-heptonate 7-phosphate <=> 3-Dehydroquinate. Reaction R03083. No gene is listed for this step.
(3) 3-Dehydroquinate <=> 3-Dehydroshikimate. 3-Dehydroquinate <=> 3-Dehydroshikimate + H2O (R03084, EC 4.2.1.10). Catalysed by 3-dehydroquinate dehydratase I: K6T25_02700.
(4) 3-Dehydroshikimate <=> Shikimate. Shikimate + NADP+ <=> 3-Dehydroshikimate + NADPH + H+ (R02413, EC 1.1.1.25). Catalysed by shikimate dehydrogenase: K6T25_05735.
(5) Shikimate <=> Shikimate 3-phosphate. ATP + Shikimate <=> ADP + Shikimate 3-phosphate (R02412, EC 2.7.1.71). Catalysed by shikimate kinase: K6T25_13800.
(6) Shikimate 3-phosphate <=> 5-O-(1-Carboxyvinyl)-3-phosphoshikimate. Phosphoenolpyruvate + Shikimate 3-phosphate <=> Orthophosphate + 5-O-(1-Carboxyvinyl)-3-phosphoshikimate (R03460, EC 2.5.1.19). Catalysed by 3-phosphoshikimate 1-carboxyvinyltransferase: aroA (K6T25_12440).
(7) 5-O-(1-Carboxyvinyl)-3-phosphoshikimate <=> Chorismate. 5-O-(1-Carboxyvinyl)-3-phosphoshikimate <=> Chorismate + Orthophosphate (R01714, EC 4.2.3.5). Catalysed by chorismate synthase: aroC (K6T25_12420).

Riboflavin biosynthesis, fungi, GTP => riboflavin/FMN/FAD (module M00911, partly present):
(1) GTP <=> 2,5-Diamino-6-(5-phospho-D-ribosylamino)pyrimidin-4(3H)-one. Reaction R00425. No gene is listed for this step.
(2) 2,5-Diamino-6-(5-phospho-D-ribosylamino)pyrimidin-4(3H)-one => 2,5-Diamino-6-(5-phospho-D-ribitylamino)pyrimidin-4(3H)-one. 2,5-Diamino-6-(5-phospho-D-ribosylamino)pyrimidin-4(3H)-one + NADH + H+ <=> 2,5-Diamino-6-(5-phospho-D-ribitylamino)pyrimidin-4(3H)-one + NAD+ (R09375, EC 1.1.1.302). Catalysed by 2,5-diamino-6-(ribosylamino)-4(3H)-pyrimidinone 5'-phosphate reductase: K6T25_10900. Alternatively: 2,5-Diamino-6-(5-phospho-D-ribosylamino)pyrimidin-4(3H)-one + NADPH + H+ <=> 2,5-Diamino-6-(5-phospho-D-ribitylamino)pyrimidin-4(3H)-one + NADP+ (R09376, EC 1.1.1.302). Catalysed by 2,5-diamino-6-(ribosylamino)-4(3H)-pyrimidinone 5'-phosphate reductase: K6T25_10900.
(3) 2,5-Diamino-6-(5-phospho-D-ribitylamino)pyrimidin-4(3H)-one <=> 5-Amino-6-(5'-phospho-D-ribitylamino)uracil. Reaction R09377. No gene is listed for this step.
(4) 5-Amino-6-(5'-phospho-D-ribitylamino)uracil <=> 5-Amino-6-(1-D-ribitylamino)uracil. Reaction R07280. No gene is listed for this step.
(5) New starting compound: D-Ribulose 5-phosphate <=> L-3,4-Dihydroxybutan-2-one 4-phosphate. D-Ribulose 5-phosphate <=> L-3,4-Dihydroxybutan-2-one 4-phosphate + Formate (R07281, EC 4.1.99.12). Catalysed by 3,4-dihydroxy 2-butanone 4-phosphate synthase: ribB (K6T25_03395).
(6) 5-Amino-6-(1-D-ribitylamino)uracil + L-3,4-Dihydroxybutan-2-one 4-phosphate <=> 6,7-Dimethyl-8-(D-ribityl)lumazine. 5-Amino-6-(1-D-ribitylamino)uracil + L-3,4-Dihydroxybutan-2-one 4-phosphate <=> 6,7-Dimethyl-8-(D-ribityl)lumazine + 2 H2O + Orthophosphate (R04457, EC 2.5.1.78). Catalysed by 6,7-dimethyl-8-ribityllumazine synthase: ribH (K6T25_09880).
(7) 6,7-Dimethyl-8-(D-ribityl)lumazine <=> Riboflavin. 2 6,7-Dimethyl-8-(D-ribityl)lumazine <=> Riboflavin + 5-Amino-6-(1-D-ribitylamino)uracil (R00066, EC 2.5.1.9). Catalysed by riboflavin synthase: K6T25_04545.
(8) Riboflavin <=> FMN. Reaction R00549. No gene is listed for this step.
(9) FMN <=> FAD. ATP + FMN <=> Diphosphate + FAD (R00161, EC 2.7.7.2). Catalysed by FAD synthetase: K6T25_14855.

Methylcitrate cycle (module M00982, partly present):
(1) Oxaloacetate + Propanoyl-CoA <=> 2-Methylcitrate. 2-Methylcitrate + CoA <=> Propanoyl-CoA + Oxaloacetate + H2O (R00931, EC 2.3.3.5). Catalysed by 2-methylcitrate synthase: K6T25_04590.
(2) 2-Methylcitrate <=> 2-Methyl-trans-aconitate. Reaction R11263. No gene is listed for this step.
(3) 2-Methyl-trans-aconitate <=> (Z)-But-2-ene-1,2,3-tricarboxylate. Reaction R11264. No gene is listed for this step.
(4) (Z)-But-2-ene-1,2,3-tricarboxylate <=> (2S,3R)-3-Hydroxybutane-1,2,3-tricarboxylate. Reaction R04425. No gene is listed for this step.
(5) (2S,3R)-3-Hydroxybutane-1,2,3-tricarboxylate <=> Succinate. (2S,3R)-3-Hydroxybutane-1,2,3-tricarboxylate <=> Pyruvate + Succinate (R00409, EC 4.1.3.30). Catalysed by isocitrate/methylisocitrate lyase: aceA.
(6) Succinate <=> Fumarate. Reaction R02164 (K6T25_12135, K6T25_12140, sdhC, K6T25_12145), as in step 8 of module M00009.
(7) Fumarate <=> (S)-Malate. Reaction R01082 (K6T25_14285), as in step 9 of module M00009.
(8) (S)-Malate <=> Oxaloacetate. Reaction R00342 (K6T25_06590), as in step 10 of module M00009.

Lysine biosynthesis, mediated by LysW, 2-aminoadipate => lysine (module M00031, partly present):
(1) L-2-Aminoadipate <=> LysW-gamma-L-alpha-aminoadipate. Reaction R09775. No gene is listed for this step.
(2) LysW-gamma-L-alpha-aminoadipate <=> LysW-gamma-L-alpha-aminoadipyl 6-phosphate. LysW-gamma-L-alpha-aminoadipate + ATP <=> LysW-gamma-L-alpha-aminoadipyl 6-phosphate + ADP (R09776, EC 2.7.2.17). Catalysed by [amino group carrier protein]-L-2-aminoadipate/L-glutamate 6-kinase: K6T25_06290.
(3) LysW-gamma-L-alpha-aminoadipyl 6-phosphate <=> LysW-gamma-L-alpha-aminoadipate 6-semialdehyde. LysW-gamma-L-alpha-aminoadipyl 6-phosphate + NADPH + H+ <=> LysW-gamma-L-alpha-aminoadipate 6-semialdehyde + NADP+ + Orthophosphate (R09777, EC 1.2.1.103). Catalysed by [amino group carrier protein]-6-phospho-L-2-aminoadipate/5-phospho-L-glutamate reductase: argC.
(4) LysW-gamma-L-alpha-aminoadipate 6-semialdehyde <=> LysW-gamma-L-lysine. LysW-gamma-L-alpha-aminoadipate 6-semialdehyde + L-Glutamate <=> LysW-gamma-L-lysine + 2-Oxoglutarate (R09778, EC 2.6.1.118). Catalysed by [amino-group carrier protein]-gamma-(L-lysyl/L-ornithyl)-L-glutamate aminotransferase: K6T25_06285.
(5) LysW-gamma-L-lysine <=> L-Lysine. LysW-gamma-L-lysine + H2O <=> L-Lysine + alpha-Aminoadipate carrier protein LysW (R09779, EC 3.5.1.130). Catalysed by [amino group carrier protein]-lysine/ornithine hydrolase: K6T25_06280.

Guanine ribonucleotide biosynthesis, IMP => GDP,GTP (module M00050, partly present):
(1) IMP <=> Xanthosine 5'-phosphate. IMP + NAD+ + H2O <=> Xanthosine 5'-phosphate + NADH + H+ (R01130, EC 1.1.1.205). Catalysed by IMP dehydrogenase: guaB (K6T25_10725).
(2) Xanthosine 5'-phosphate <=> GMP. ATP + Xanthosine 5'-phosphate + Ammonia <=> AMP + Diphosphate + GMP (R01230, EC 6.3.5.2). Catalysed by GMP synthase (glutamine-hydrolysing): K6T25_04755, K6T25_06090, guaA (K6T25_09530), K6T25_12975, K6T25_13230. Alternatively: ATP + Xanthosine 5'-phosphate + L-Glutamine + H2O <=> AMP + Diphosphate + GMP + L-Glutamate (R01231, EC 6.3.5.2). Catalysed by GMP synthase (glutamine-hydrolysing): K6T25_04755, K6T25_06090, guaA, K6T25_12975, K6T25_13230.
(3) GMP <=> GDP. Reaction R00332. No gene is listed for this step.
(4) GDP <=> GTP. ATP + GDP <=> ADP + GTP (R00330, EC 2.7.4.6). Catalysed by nucleoside-diphosphate kinase: ndk.

Thiamine biosynthesis, archaea, AIR (+ NAD+) => TMP/TPP (module M00896, partly present):
(1) Glycine + NAD+ <=> ADP-5-ethyl-4-methylthiazole-2-carboxylate. NAD+ + Glycine + Hydrogen sulfide <=> Nicotinamide + ADP-5-ethyl-4-methylthiazole-2-carboxylate + 3 H2O (R12026, EC 2.4.2.59). Catalysed by sulfide-dependent adenosine diphosphate thiazole synthase: K6T25_14540.
(2) ADP-5-ethyl-4-methylthiazole-2-carboxylate <=> 2-(2-Carboxy-4-methylthiazol-5-yl)ethyl phosphate. Reaction R10711. No gene is listed for this step.
(3) New starting compound: Aminoimidazole ribotide <=> 4-Amino-2-methyl-5-(phosphooxymethyl)pyrimidine. Reaction R03472. No gene is listed for this step.
(4) 4-Amino-2-methyl-5-(phosphooxymethyl)pyrimidine <=> 4-Amino-5-hydroxymethyl-2-methylpyrimidine diphosphate. ATP + 4-Amino-2-methyl-5-(phosphooxymethyl)pyrimidine <=> ADP + 4-Amino-5-hydroxymethyl-2-methylpyrimidine diphosphate (R04509, EC 2.7.4.7). Catalysed by hydroxymethylpyrimidine kinase / phosphomethylpyrimidine kinase / thiamine-phosphate diphosphorylase: thiD (K6T25_14535).
(5) 4-Amino-5-hydroxymethyl-2-methylpyrimidine diphosphate + 2-(2-Carboxy-4-methylthiazol-5-yl)ethyl phosphate <=> Thiamin monophosphate. 4-Amino-5-hydroxymethyl-2-methylpyrimidine diphosphate + 2-(2-Carboxy-4-methylthiazol-5-yl)ethyl phosphate <=> Thiamin monophosphate + Diphosphate + CO2 (R10712, EC 2.5.1.3). Catalysed by hydroxymethylpyrimidine kinase / phosphomethylpyrimidine kinase / thiamine-phosphate diphosphorylase: thiD.
(6) Thiamin monophosphate <=> Thiamin diphosphate. ATP + Thiamin monophosphate <=> ADP + Thiamin diphosphate (R00617, EC 2.7.4.16). Catalysed by thiamine-monophosphate kinase: thiL (K6T25_08340).

Phenylalanine biosynthesis, chorismate => phenylpyruvate => phenylalanine (module M00024, partly present):
(1) Chorismate <=> Prephenate (R01715, EC 5.4.99.5). Catalysed by chorismate mutase: K6T25_13795.
(2) Prephenate <=> Phenylpyruvate. Prephenate <=> Phenylpyruvate + H2O + CO2 (R01373, EC 4.2.1.51). Catalysed by prephenate dehydratase: pheA (K6T25_04430).
(3) Phenylpyruvate <=> L-Phenylalanine. L-Phenylalanine + 2-Oxoglutarate <=> Phenylpyruvate + L-Glutamate (R00694, EC 2.6.1.1, 2.6.1.9). Catalysed by aspartate aminotransferase: K6T25_05115, K6T25_05685, K6T25_09875, K6T25_11465; histidinol-phosphate aminotransferase: hisC.

Tyrosine biosynthesis, chorismate => HPP => tyrosine (module M00025, partly present):
(1) Chorismate <=> Prephenate. Reaction R01715 (K6T25_13795), as in step 1 of module M00024.
(2) Prephenate <=> 3-(4-Hydroxyphenyl)pyruvate. Prephenate + NAD+ <=> 3-(4-Hydroxyphenyl)pyruvate + CO2 + NADH + H+ (R01728, EC 1.3.1.12). Catalysed by prephenate dehydrogenase: K6T25_12460.
(3) 3-(4-Hydroxyphenyl)pyruvate <=> L-Tyrosine. L-Tyrosine + 2-Oxoglutarate <=> 3-(4-Hydroxyphenyl)pyruvate + L-Glutamate (R00734, EC 2.6.1.1, 2.6.1.9). Catalysed by aspartate aminotransferase: K6T25_05115, K6T25_05685, K6T25_09875, K6T25_11465; histidinol-phosphate aminotransferase: hisC.

GABA (gamma-Aminobutyrate) shunt (module M00027, partly present):
(1) L-Glutamate <=> 4-Aminobutanoate. Reaction R00261. No gene is listed for this step.
(2) 4-Aminobutanoate <=> Succinate semialdehyde. 4-Aminobutanoate + 2-Oxoglutarate <=> Succinate semialdehyde + L-Glutamate (R01648, EC 2.6.1.19). Catalysed by 4-aminobutyrate aminotransferase: K6T25_09720.
(3) Succinate semialdehyde <=> Succinate. Succinate semialdehyde + NAD+ + H2O <=> Succinate + NADH + H+ (R00713, EC 1.2.1.16). Catalysed by succinate-semialdehyde dehydrogenase / glutarate-semialdehyde dehydrogenase: K6T25_14415. Alternatively: Succinate semialdehyde + NADP+ + H2O <=> Succinate + NADPH + H+ (R00714, EC 1.2.1.16, 1.2.1.79). Catalysed by succinate-semialdehyde dehydrogenase / glutarate-semialdehyde dehydrogenase: K6T25_14415.

Non-phosphorylative Entner-Doudoroff pathway, gluconate/galactonate => glycerate (module M00309, partly present):
(1) D-Gluconic acid <=> 2-Dehydro-3-deoxy-D-gluconate. Reaction R01538 (K6T25_11995), as in step 1 of module M00308.
(2) 2-Dehydro-3-deoxy-D-gluconate <=> D-Glyceraldehyde + Pyruvate. Reaction R08570. No gene is listed for this step.
(3) New starting compound: D-Galactonate <=> 2-Dehydro-3-deoxy-D-galactonate. D-Galactonate <=> 2-Dehydro-3-deoxy-D-galactonate + H2O (R03033, EC 4.2.1.140, 4.2.1.6). Catalysed by galactonate dehydratase: dgoD (K6T25_12205); gluconate/galactonate dehydratase: K6T25_11995.
(4) 2-Dehydro-3-deoxy-D-galactonate <=> D-Glyceraldehyde + Pyruvate. Reaction R10616. No gene is listed for this step.
(5) D-Glyceraldehyde <=> D-Glycerate. D-Glyceraldehyde + H2O + Oxidized ferredoxin <=> D-Glycerate + H+ + Reduced ferredoxin (R08571, EC 1.2.7.5). Catalysed by aldehyde:ferredoxin oxidoreductase: K6T25_06855, K6T25_08715, K6T25_08880, K6T25_14355.

C1-unit interconversion, prokaryotes (module M00140, partly present):
(1) Tetrahydrofolate <=> 5,10-Methylenetetrahydrofolate. Reaction R00945 (K6T25_14820), as in step 1 of module M00346.
(2) 5,10-Methylenetetrahydrofolate <=> 5,10-Methenyltetrahydrofolate. 5,10-Methylenetetrahydrofolate + NADP+ <=> 5,10-Methenyltetrahydrofolate + NADPH (R01220, EC 1.5.1.5). Catalysed by methylenetetrahydrofolate dehydrogenase (NADP+) / methenyltetrahydrofolate cyclohydrolase: K6T25_14825.
(3) 5,10-Methenyltetrahydrofolate <=> 10-Formyltetrahydrofolate. 5,10-Methenyltetrahydrofolate + H2O <=> 10-Formyltetrahydrofolate + H+ (R01655, EC 3.5.4.9). Catalysed by methylenetetrahydrofolate dehydrogenase (NADP+) / methenyltetrahydrofolate cyclohydrolase: K6T25_14825.
(4) 10-Formyltetrahydrofolate <=> Tetrahydrofolate. Reaction R00943. No gene is listed for this step.

Pentose phosphate pathway, oxidative phase, glucose-6P => ribulose-5P (module M00006, partly present):
(1) beta-D-Glucose 6-phosphate <=> D-Glucono-1,5-lactone 6-phosphate. beta-D-Glucose 6-phosphate + NAD+ <=> D-Glucono-1,5-lactone 6-phosphate + NADH + H+ (R10907, EC 1.1.1.388). Catalysed by NAD+ dependent glucose-6-phosphate dehydrogenase: K6T25_03630.
(2) D-Glucono-1,5-lactone 6-phosphate <=> 6-Phospho-D-gluconate. Reaction R02035. No gene is listed for this step.
(3) 6-Phospho-D-gluconate <=> D-Ribulose 5-phosphate. 6-Phospho-D-gluconate + NADP+ <=> D-Ribulose 5-phosphate + CO2 + NADPH + H+ (R01528, EC 1.1.1.44). Catalysed by 6-phosphogluconate dehydrogenase: K6T25_07560. Alternatively: 6-Phospho-D-gluconate + NAD+ <=> D-Ribulose 5-phosphate + CO2 + NADH + H+ (R10221, EC 1.1.1.343). Catalysed by 6-phosphogluconate dehydrogenase: K6T25_07560.

Isoleucine biosynthesis, pyruvate => 2-oxobutanoate (module M00535, partly present):
(1) Pyruvate <=> (R)-2-Methylmalate. Reaction R07399. No gene is listed for this step.
(2) (R)-2-Methylmalate <=> 2-Methylmaleate. (R)-2-Methylmalate <=> 2-Methylmaleate + H2O (R03896, EC 4.2.1.35). Catalysed by 3-isopropylmalate/(R)-2-methylmalate dehydratase large subunit: leuC; 3-isopropylmalate/(R)-2-methylmalate dehydratase small subunit: K6T25_01840.
(3) 2-Methylmaleate <=> D-erythro-3-Methylmalate. 2-Methylmaleate + H2O <=> D-erythro-3-Methylmalate (R03898, EC 4.2.1.35). Catalysed by 3-isopropylmalate/(R)-2-methylmalate dehydratase large subunit: leuC; 3-isopropylmalate/(R)-2-methylmalate dehydratase small subunit: K6T25_01840.
(4) D-erythro-3-Methylmalate <=> 2-Oxobutanoate. 2-Oxobutanoate + CO2 + NADH + H+ <=> D-erythro-3-Methylmalate + NAD+ (R00994, EC 1.1.1.85). Catalysed by 3-isopropylmalate dehydrogenase: K6T25_01835.

Thiamine salvage pathway, HMP/HET => TMP (module M00899, partly present):
(1) 5-(2-Hydroxyethyl)-4-methylthiazole <=> 4-Methyl-5-(2-phosphooxyethyl)thiazole. Reaction R04448. No gene is listed for this step.
(2) New starting compound: 4-Amino-5-hydroxymethyl-2-methylpyrimidine <=> 4-Amino-2-methyl-5-(phosphooxymethyl)pyrimidine. ATP + 4-Amino-5-hydroxymethyl-2-methylpyrimidine <=> ADP + 4-Amino-2-methyl-5-(phosphooxymethyl)pyrimidine (R03471, EC 2.7.1.49). Catalysed by hydroxymethylpyrimidine kinase / phosphomethylpyrimidine kinase / thiamine-phosphate diphosphorylase: thiD.
(3) 4-Amino-2-methyl-5-(phosphooxymethyl)pyrimidine <=> 4-Amino-5-hydroxymethyl-2-methylpyrimidine diphosphate. Reaction R04509 (thiD), as in step 4 of module M00896.
(4) 4-Amino-5-hydroxymethyl-2-methylpyrimidine diphosphate + 4-Methyl-5-(2-phosphooxyethyl)thiazole <=> Thiamin monophosphate. 4-Amino-5-hydroxymethyl-2-methylpyrimidine diphosphate + 4-Methyl-5-(2-phosphooxyethyl)thiazole <=> Diphosphate + Thiamin monophosphate (R03223, EC 2.5.1.3). Catalysed by hydroxymethylpyrimidine kinase / phosphomethylpyrimidine kinase / thiamine-phosphate diphosphorylase: thiD.

Serine biosynthesis, glycerate-3P => serine (module M00020, partly present):
(1) 3-Phospho-D-glycerate <=> 3-Phosphonooxypyruvate. 3-Phospho-D-glycerate + NAD+ <=> 3-Phosphonooxypyruvate + NADH + H+ (R01513, EC 1.1.1.95). Catalysed by D-3-phosphoglycerate dehydrogenase / 2-oxoglutarate reductase: K6T25_03680, serA (K6T25_06390).
(2) 3-Phosphonooxypyruvate <=> O-Phospho-L-serine. Reaction R04173. No gene is listed for this step.
(3) O-Phospho-L-serine <=> L-Serine. O-Phospho-L-serine + H2O <=> L-Serine + Orthophosphate (R00582, EC 3.1.3.3). Catalysed by phosphoserine phosphatase: serB (K6T25_06395).

Methionine degradation (module M00035, partly present):
(1) L-Methionine <=> S-Adenosyl-L-methionine. Orthophosphate + Diphosphate + S-Adenosyl-L-methionine <=> ATP + L-Methionine + H2O (R00177, EC 2.5.1.6). Catalysed by S-adenosylmethionine synthetase: K6T25_11625.
(2) S-Adenosyl-L-methionine <=> S-Adenosyl-L-homocysteine. Reaction R04858. No gene is listed for this step.
(3) S-Adenosyl-L-homocysteine <=> L-Homocysteine. S-Adenosyl-L-homocysteine + H2O <=> Adenosine + L-Homocysteine (R00192, EC 3.13.2.1). Catalysed by adenosylhomocysteinase: K6T25_06965.
(4) L-Serine + L-Homocysteine <=> L-Cystathionine. Reaction R01290. No gene is listed for this step.

dTDP-L-Rha biosynthesis, Glc-1P => dTDP-L-Rha (module M00793, partly present):
(1) D-Glucose 1-phosphate <=> dTDP-glucose. dTTP + D-Glucose 1-phosphate <=> Diphosphate + dTDP-glucose (R02328, EC 2.7.7.24). Catalysed by glucose-1-phosphate thymidylyltransferase: K6T25_00735, K6T25_01965.
(2) dTDP-glucose <=> dTDP-4-oxo-6-deoxy-D-glucose. dTDP-glucose <=> dTDP-4-oxo-6-deoxy-D-glucose + H2O (R06513, EC 4.2.1.46). Catalysed by dTDP-glucose 4,6-dehydratase: K6T25_01915.
(3) dTDP-4-oxo-6-deoxy-D-glucose <=> dTDP-4-dehydro-beta-L-rhamnose. Reaction R06514. No gene is listed for this step.
(4) dTDP-4-dehydro-beta-L-rhamnose <=> dTDP-L-rhamnose. Reaction R02777. No gene is listed for this step.

Lipoic acid biosynthesis, plants and bacteria, octanoyl-ACP => dihydrolipoyl-E2/H (module M00881, partly present):
(1) Octanoyl-[acp] <=> [Lipoyl-carrier protein E2]-N6-octanoyl-L-lysine. Reaction R12427. No gene is listed for this step.
(2) [Lipoyl-carrier protein E2]-N6-octanoyl-L-lysine <=> Enzyme N6-(dihydrolipoyl)lysine. [Lipoyl-carrier protein E2]-N6-octanoyl-L-lysine + [Fe-S] cluster scaffold protein carrying a [4Fe-4S]2+ cluster + 2 S-Adenosyl-L-methionine + 2 Reduced [2Fe-2S] ferredoxin + 8 H+ <=> Enzyme N6-(dihydrolipoyl)lysine + [Fe-S] cluster scaffold protein + 2 Hydrogen sulfide + 4 Fe2+ + 2 L-Methionine + 2 5'-Deoxyadenosine + 2 Oxidized [2Fe-2S] ferredoxin (R12423, EC 2.8.1.8). Catalysed by lipoyl synthase: lipA (K6T25_07475).
(3) From the substrate of step 1: Octanoyl-[acp] <=> [Glycine cleavage system H]-N6-octanoyl-L-lysine. Reaction R12428. No gene is listed for this step.
(4) [Glycine cleavage system H]-N6-octanoyl-L-lysine <=> Dihydrolipoylprotein. [Glycine cleavage system H]-N6-octanoyl-L-lysine + [Fe-S] cluster scaffold protein carrying a [4Fe-4S]2+ cluster + 2 S-Adenosyl-L-methionine + 2 Reduced [2Fe-2S] ferredoxin + 8 H+ <=> Dihydrolipoylprotein + [Fe-S] cluster scaffold protein + 2 Hydrogen sulfide + 4 Fe2+ + 2 L-Methionine + 2 5'-Deoxyadenosine + 2 Oxidized [2Fe-2S] ferredoxin (R12424, EC 2.8.1.8). Catalysed by lipoyl synthase: lipA.

UDP-Xyl/L-Ara biosynthesis, UDP-Glc => UDP-Xyl => UDP-L-Ala (module M00997, partly present):
(1) UDP-glucose <=> UDP-glucuronate. UDP-glucose + H2O + 2 NAD+ <=> UDP-glucuronate + 2 NADH + 2 H+ (R00286, EC 1.1.1.22). Catalysed by UDPglucose 6-dehydrogenase: K6T25_01935.
(2) UDP-glucuronate <=> UDP-D-xylose. UDP-glucuronate <=> UDP-D-xylose + CO2 (R01384, EC 4.1.1.35). Catalysed by UDP-glucuronate decarboxylase: K6T25_01960.
(3) UDP-D-xylose <=> UDP-L-arabinose. Reaction R01473. No gene is listed for this step.

GDP-Man biosynthesis, Man => GDP-Man (module M01015, partly present):
(1) D-Mannose <=> D-Mannose 6-phosphate. Reaction R01326. No gene is listed for this step.
(2) D-Mannose 6-phosphate <=> D-Mannose 1-phosphate (R01818, EC 5.4.2.8). Catalysed by phosphomannomutase / phosphoglucomutase: glmM.
(3) D-Mannose 1-phosphate <=> GDP-mannose. GTP + D-Mannose 1-phosphate <=> Diphosphate + GDP-mannose (R00885, EC 2.7.7.13). Catalysed by mannose-1-phosphate guanylyltransferase: K6T25_05990.

Zeaxanthin biosynthesis, lycopene => beta-carotene => zeaxanthin (module M01045, partly present):
(1) Lycopene <=> gamma-Carotene (R05341, EC 5.5.1.19). Catalysed by lycopene beta-cyclase: K6T25_06250, K6T25_11975.
(2) gamma-Carotene <=> beta-Carotene (R03824, EC 5.5.1.19). Catalysed by lycopene beta-cyclase: K6T25_06250, K6T25_11975.
(3) beta-Carotene => beta-Cryptoxanthin. Reaction R07558. No gene is listed for this step.
(4) beta-Cryptoxanthin => Zeaxanthin. Reaction R07559. No gene is listed for this step.

Further reactions:
- Acetoacetyl-[acp] <=> (3R)-3-Hydroxybutanoyl-[acyl-carrier protein]. (3R)-3-Hydroxybutanoyl-[acyl-carrier protein] + NADP+ <=> Acetoacetyl-[acp] + NADPH + H+ (R04533, EC 1.1.1.100). Catalysed by 3-oxoacyl-[acyl-carrier protein] reductase: K6T25_05125, K6T25_05995.
- 3-Oxohexanoyl-[acp] <=> (3R)-3-Hydroxyhexanoyl-[acyl-carrier protein]. (3R)-3-Hydroxyhexanoyl-[acyl-carrier protein] + NADP+ <=> 3-Oxohexanoyl-[acp] + NADPH + H+ (R04953, EC 1.1.1.100). Catalysed by 3-oxoacyl-[acyl-carrier protein] reductase: K6T25_05125, K6T25_05995.
- 3-Oxooctanoyl-[acp] <=> (3R)-3-Hydroxyoctanoyl-[acyl-carrier protein]. (3R)-3-Hydroxyoctanoyl-[acyl-carrier protein] + NADP+ <=> 3-Oxooctanoyl-[acp] + NADPH + H+ (R04536, EC 1.1.1.100). Catalysed by 3-oxoacyl-[acyl-carrier protein] reductase: K6T25_05125, K6T25_05995.
- 3-Oxodecanoyl-[acp] <=> (3R)-3-Hydroxydecanoyl-[acyl-carrier protein]. (3R)-3-Hydroxydecanoyl-[acyl-carrier protein] + NADP+ <=> 3-Oxodecanoyl-[acp] + NADPH (R04534, EC 1.1.1.100). Catalysed by 3-oxoacyl-[acyl-carrier protein] reductase: K6T25_05125, K6T25_05995.
- 3-Oxododecanoyl-[acp] <=> (3R)-3-Hydroxydodecanoyl-[acyl-carrier protein]. (3R)-3-Hydroxydodecanoyl-[acyl-carrier protein] + NADP+ <=> 3-Oxododecanoyl-[acp] + NADPH + H+ (R04964, EC 1.1.1.100). Catalysed by 3-oxoacyl-[acyl-carrier protein] reductase: K6T25_05125, K6T25_05995.
- 3-Oxotetradecanoyl-[acp] <=> (3R)-3-Hydroxytetradecanoyl-[acyl-carrier protein]. (3R)-3-Hydroxytetradecanoyl-[acyl-carrier protein] + NADP+ <=> 3-Oxotetradecanoyl-[acp] + NADPH + H+ (R04566, EC 1.1.1.100). Catalysed by 3-oxoacyl-[acyl-carrier protein] reductase: K6T25_05125, K6T25_05995.
- 3-Oxohexadecanoyl-[acp] <=> (3R)-3-Hydroxypalmitoyl-[acyl-carrier protein]. (3R)-3-Hydroxypalmitoyl-[acyl-carrier protein] + NADP+ <=> 3-Oxohexadecanoyl-[acp] + NADPH + H+ (R04543, EC 1.1.1.100). Catalysed by 3-oxoacyl-[acyl-carrier protein] reductase: K6T25_05125, K6T25_05995.
- Acetyl-CoA <=> Malonyl-CoA. ATP + Acetyl-CoA + HCO3- <=> ADP + Orthophosphate + Malonyl-CoA (R00742, EC 6.4.1.2). Catalysed by acetyl-CoA/propionyl-CoA/long-chain acyl-CoA carboxylase, biotin carboxylase, biotin carboxyl carrier protein: K6T25_00100; acetyl-CoA/propionyl-CoA carboxylase carboxyl transferase subunit: K6T25_00090; acetyl-CoA/propionyl-CoA carboxylase, PccX subunit: K6T25_00095.
- trans,trans-Farnesyl diphosphate <=> Presqualene diphosphate. 2 trans,trans-Farnesyl diphosphate <=> Diphosphate + Presqualene diphosphate (R00702, EC 2.5.1.21). Catalysed by farnesyl-diphosphate farnesyltransferase: K6T25_10780.
- Presqualene diphosphate <=> Squalene. Presqualene diphosphate + NADPH + H+ <=> Diphosphate + Squalene + NADP+ (R02872, EC 2.5.1.21). Catalysed by farnesyl-diphosphate farnesyltransferase: K6T25_10780.
- Catechol <=> 2-Hydroxymuconate semialdehyde. Catechol + Oxygen <=> 2-Hydroxymuconate semialdehyde (R00816, EC 1.13.11.2). Catalysed by catechol 2,3-dioxygenase: K6T25_01000.
- 4-Methylcatechol <=> 2-Hydroxy-5-methyl-cis,cis-muconic semialdehyde. 4-Methylcatechol + Oxygen <=> 2-Hydroxy-5-methyl-cis,cis-muconic semialdehyde (R05295, EC 1.13.11.2). Catalysed by catechol 2,3-dioxygenase: K6T25_01000.
- 3-Oxo-OPC8-CoA <=> OPC6-CoA. OPC6-CoA + Acetyl-CoA <=> CoA + 3-Oxo-OPC8-CoA (R07891, EC 2.3.1.16). Catalysed by acetyl-CoA acyltransferase: K6T25_08000.
- 3-Oxo-OPC6-CoA <=> OPC4-CoA. OPC4-CoA + Acetyl-CoA <=> CoA + 3-Oxo-OPC6-CoA (R07895, EC 2.3.1.16). Catalysed by acetyl-CoA acyltransferase: K6T25_08000.
- 3-Oxo-OPC4-CoA <=> (+)-7-Isojasmonic acid CoA. (+)-7-Isojasmonic acid CoA + Acetyl-CoA <=> CoA + 3-Oxo-OPC4-CoA (R07899, EC 2.3.1.16). Catalysed by acetyl-CoA acyltransferase: K6T25_08000.
- (R)-3-Hydroxybutanoyl-CoA <=> Crotonoyl-CoA. (R)-3-Hydroxybutanoyl-CoA <=> Crotonoyl-CoA + H2O (R03027, EC 4.2.1.55). Catalysed by 3-hydroxybutyryl-CoA dehydratase: K6T25_12520.
- (2S)-Ethylmalonyl-CoA <=> (2R)-Ethylmalonyl-CoA (R09979, EC 5.1.99.1). Catalysed by methylmalonyl-CoA/ethylmalonyl-CoA epimerase: mce.
- 2-Oxoglutarate <=> L-Glutamate. L-Glutamate + NADP+ + H2O <=> 2-Oxoglutarate + Ammonia + NADPH + H+ (R00248, EC 1.4.1.3). Catalysed by glutamate dehydrogenase (NAD(P)+): K6T25_11955, K6T25_11960.
- D-Fructose 1,6-bisphosphate <=> D-Fructose 6-phosphate. D-Fructose 1,6-bisphosphate + H2O <=> D-Fructose 6-phosphate + Orthophosphate (R00762, EC 3.1.3.11). Catalysed by fructose-1,6-bisphosphatase I: K6T25_11915.
- D-Erythrose 4-phosphate + Glycerone phosphate <=> Sedoheptulose 1,7-bisphosphate. Sedoheptulose 1,7-bisphosphate <=> Glycerone phosphate + D-Erythrose 4-phosphate (R01829, EC 4.1.2.13). Catalysed by fructose-bisphosphate aldolase, class I: K6T25_11910.
- D-Ribose 5-phosphate <=> D-Ribulose 5-phosphate (R01056, EC 5.3.1.6). Catalysed by ribose 5-phosphate isomerase A: rpiA (K6T25_06240).
- 7,8-Dihydroneopterin <=> 6-(Hydroxymethyl)-7,8-dihydropterin. 7,8-Dihydroneopterin <=> Glycolaldehyde + 6-(Hydroxymethyl)-7,8-dihydropterin (R03504, EC 4.1.2.25). Catalysed by dihydroneopterin aldolase: K6T25_03625.
- 6-(Hydroxymethyl)-7,8-dihydropterin <=> 6-Hydroxymethyl-7,8-dihydropterin diphosphate. ATP + 6-(Hydroxymethyl)-7,8-dihydropterin <=> AMP + 6-Hydroxymethyl-7,8-dihydropterin diphosphate (R03503, EC 2.7.6.3). Catalysed by 2-amino-4-hydroxy-6-hydroxymethyldihydropteridine diphosphokinase: K6T25_13930.
- 6-(Hydroxymethyl)-7,8-dihydropterin <=> Dihydropteroate. 6-(Hydroxymethyl)-7,8-dihydropterin + 4-Aminobenzoate <=> Dihydropteroate + H2O (R03066, EC 2.5.1.15). Catalysed by dihydropteroate synthase: folP (K6T25_13935); dihydrofolate synthase / dihydropteroate synthase: folP (K6T25_00795).
- 6-Hydroxymethyl-7,8-dihydropterin diphosphate <=> Dihydropteroate. 6-Hydroxymethyl-7,8-dihydropterin diphosphate + 4-Aminobenzoate <=> Diphosphate + Dihydropteroate (R03067, EC 2.5.1.15). Catalysed by dihydropteroate synthase: folP; dihydrofolate synthase / dihydropteroate synthase: folP.
- Dihydropteroate <=> Dihydrofolate. ATP + Dihydropteroate + L-Glutamate <=> ADP + Orthophosphate + Dihydrofolate (R02237, EC 6.3.2.12). Catalysed by dihydrofolate synthase / dihydropteroate synthase: folP.
- Dihydrofolate <=> Tetrahydrofolate. Tetrahydrofolate + NAD+ <=> Dihydrofolate + NADH + H+ (R00936, EC 1.5.1.3). Catalysed by dihydrofolate reductase: K6T25_11175, K6T25_11855.
- Dihydrofolate <=> Tetrahydrofolate. Tetrahydrofolate + NADP+ <=> Dihydrofolate + NADPH + H+ (R00939, EC 1.5.1.3). Catalysed by dihydrofolate reductase: K6T25_11175, K6T25_11855.
- 5'-Methylthioadenosine <=> S-Methyl-5-thio-D-ribose 1-phosphate. 5'-Methylthioadenosine + Orthophosphate <=> Adenine + S-Methyl-5-thio-D-ribose 1-phosphate (R01402, EC 2.4.2.28). Catalysed by 5'-methylthioadenosine phosphorylase: mtnP (K6T25_00880).
- Sirohydrochlorin <=> Cobalt-sirohydrochlorin. Sirohydrochlorin + Cobalt ion <=> Cobalt-sirohydrochlorin + 2 H+ (R05807, EC 4.99.1.3). Catalysed by sirohydrochlorin cobaltochelatase: K6T25_10115.
- Cobyrinate <=> Cob(II)yrinate a,c diamide. Cobyrinate + 2 L-Glutamine + 2 ATP + 2 H2O <=> Cob(II)yrinate a,c diamide + 2 L-Glutamate + 2 ADP + 2 Orthophosphate (R05815, EC 6.3.5.11). Catalysed by cobyrinic acid a,c-diamide synthase: K6T25_05325.
- Geranylgeranyl diphosphate <=> Prephytoene diphosphate. 2 Geranylgeranyl diphosphate <=> Diphosphate + Prephytoene diphosphate (R02065, EC 2.5.1.32). Catalysed by 15-cis-phytoene synthase: K6T25_02455, K6T25_12750.
- Prephytoene diphosphate <=> 15-cis-Phytoene. Prephytoene diphosphate <=> Diphosphate + 15-cis-Phytoene (R04218, EC 2.5.1.32). Catalysed by 15-cis-phytoene synthase: K6T25_02455, K6T25_12750.
- (5S,6S)-6-Amino-5-hydroxycyclohexa-1,3-diene-1-carboxylate <=> (1R,6S)-6-Amino-5-oxocyclohex-2-ene-1-carboxylate (R09707, EC 5.3.3.17). Catalysed by trans-2,3-dihydro-3-hydroxyanthranilate isomerase: K6T25_11585.
- 5-Oxopentanoate <=> Glutarate. 5-Oxopentanoate + NAD+ + H2O <=> Glutarate + NADH + H+ (R02401, EC 1.2.1.20). Catalysed by succinate-semialdehyde dehydrogenase / glutarate-semialdehyde dehydrogenase: K6T25_14415.
- Glutaryl-CoA <=> Crotonoyl-CoA. Glutaryl-CoA + Electron-transferring flavoprotein <=> Crotonoyl-CoA + Reduced electron-transferring flavoprotein + CO2 (R02488, EC 1.3.8.6). Catalysed by glutaryl-CoA dehydrogenase: K6T25_06165.
- Hydrogenobyrinate <=> Hydrogenobyrinate a,c diamide. Hydrogenobyrinate + 2 L-Glutamine + 2 ATP + 2 H2O <=> Hydrogenobyrinate a,c diamide + 2 Orthophosphate + 2 L-Glutamate + 2 ADP (R05224, EC 6.3.5.9). Catalysed by cobyrinic acid a,c-diamide synthase: K6T25_05325.
- alpha-D-Glucose 6-phosphate <=> beta-D-Glucose 6-phosphate (R02739, EC 5.3.1.9). Catalysed by glucose-6-phosphate isomerase: K6T25_08455.
